KBase model GCF_000017805.1: Fatty acid biosynthesis
Organism: Roseiflexus castenholzii DSM 13941
30 reactions and 29 genes.
The model file names no subsystems; reactions are grouped by the subsystem or pathway that their identifiers have in BiGG, VMH, KEGG or MetaCyc, so a group may be only a fragment of its pathway.

1. biotin-carboxyl-carrier-protein:carbon-dioxide ligase (ADP-forming) (rxn06672_c0), EC 6.3.4.14
   ATP + H2CO3 + Holo-[carboxylase] <=> ADP + Phosphate + H+ + Carboxybiotin-carboxyl-carrier protein  (cytosol)
   Genes: RCAS_RS14870 and RCAS_RS14960 and RCAS_RS15125

2. Dodecanoyl-[acyl-carrier protein]:malonyl-CoA C-acyltransferase(decarboxylating, oxoacyl- and enoyl-reducing) (rxn05324_c0), EC 1.3.1.9, 2.3.1.86
   NADH + 2 H+ + (2E)-Dodecenoyl-[acp] => NAD + Dodecanoyl-ACP  (cytosol)
   Genes: RCAS_RS17580

3. dodecanoyl-[acyl-carrier-protein]:malonyl-[acyl-carrier-protein] C-acyltransferase (decarboxylating) (rxn05345_c0), EC 2.3.1.179, 2.3.1.180, 2.3.1.41
   Dodecanoyl-ACP + Malonyl-acyl-carrierprotein- => CO2 + 3-oxotetradecanoyl-acp + ACP  (cytosol)
   Genes: RCAS_RS01960 and RCAS_RS07640 and RCAS_RS09250 and RCAS_RS22955 and RCAS_RS22165

4. (3R)-3-Hydroxytetradecanoyl-[acyl-carrier-protein]:NADP+ oxidoreductase (rxn05342_c0), EC 1.1.1.100, 2.3.1.85, 2.3.1.86
   NADP + HMA <=> NADPH + 3-oxotetradecanoyl-acp  (cytosol)
   Genes: RCAS_RS16785 and RCAS_RS13075 and RCAS_RS20580 and RCAS_RS00555 and RCAS_RS12825 and RCAS_RS18460 and RCAS_RS00810 and RCAS_RS13480

5. [Acyl-carrier-protein] acetyltransferase (rxn05458_c0)
   CoA + H+ + hexadecanoyl-acp <=> Palmitoyl-CoA + ACP  (cytosol)
   Genes: RCAS_RS07630 and RCAS_RS14855

6. Malonyl-CoA:[acyl-carrier-protein] S-malonyltransferase (rxn05465_c0), EC 2.3.1.39, 2.3.1.85, 2.3.1.86
   H+ + Malonyl-CoA + ACP <=> CoA + Malonyl-acyl-carrierprotein-  (cytosol)
   Genes: RCAS_RS07630 and RCAS_RS14855

7. butyryl-[acyl-carrier protein]:malonyl-[acyl-carrier-protein] C-acyltransferase (decarboxylating) (rxn05346_c0), EC 2.3.1.179, 2.3.1.180, 2.3.1.41
   Butyryl-ACP + Malonyl-acyl-carrierprotein- => CO2 + 3-Oxohexanoyl-[acp] + ACP  (cytosol)
   Genes: RCAS_RS01960 and RCAS_RS22165 and RCAS_RS07640 and RCAS_RS09250 and RCAS_RS22955

8. (3R)-3-Hydroxyhexanoyl-[acyl-carrier-protein]:NADP+ oxidoreductase (rxn05337_c0), EC 1.1.1.100, 2.3.1.85, 2.3.1.86
   NADP + D-3-Hydroxyhexanoyl-[acp] <=> NADPH + 3-Oxohexanoyl-[acp]  (cytosol)
   Genes: RCAS_RS16785 and RCAS_RS13075 and RCAS_RS20580 and RCAS_RS00555 and RCAS_RS12825 and RCAS_RS18460 and RCAS_RS00810 and RCAS_RS13480

9. acetyl-CoA:[acyl-carrier-protein] S-acetyltransferase (rxn05349_c0), EC 2.3.1.179, 2.3.1.180, 2.3.1.38
   Acetyl-CoA + ACP <=> CoA + Acetyl-ACP  (cytosol)
   Genes: RCAS_RS01960 and RCAS_RS22165 and RCAS_RS07640 and RCAS_RS09250 and RCAS_RS22955

10. Acyl-[acyl-carrier-protein]:malonyl-[acyl-carrier-protein] C-acyltransferase (decarboxylating) (rxn05347_c0), EC 2.3.1.179, 2.3.1.180, 2.3.1.41
   Malonyl-acyl-carrierprotein- + Acetyl-ACP => CO2 + Acetoacetyl-ACP + ACP  (cytosol)
   Genes: RCAS_RS01960 and RCAS_RS07640 and RCAS_RS09250 and RCAS_RS22955 and RCAS_RS22165

11. (3R)-3-Hydroxybutanoyl-[acyl-carrier protein]:NADP+ oxidoreductase (rxn05339_c0), EC 1.1.1.100, 2.3.1.85, 2.3.1.86
   NADP + (R)-3-Hydroxybutanoyl-[acyl-carrier protein] <=> NADPH + Acetoacetyl-ACP  (cytosol)
   Genes: RCAS_RS16785 and RCAS_RS13075 and RCAS_RS20580 and RCAS_RS00555 and RCAS_RS12825 and RCAS_RS18460 and RCAS_RS00810 and RCAS_RS13480

12. fatty-acyl-ACP synthase (n-C14:0ACP), mitochondrial (rxn09436_c0)
   H2O + 2 NADP + CO2 + Myristoyl-ACP + ACP => 2 NADPH + 2 H+ + Dodecanoyl-ACP + Malonyl-acyl-carrierprotein-  (cytosol)

13. hexanoyl-[acyl-carrier protein]:malonyl-[acyl-carrier-protein] C-acyltransferase (decarboxylating) (rxn05350_c0), EC 2.3.1.179, 2.3.1.180, 2.3.1.41
   H+ + Hexanoyl-ACP + Malonyl-acyl-carrierprotein- => CO2 + 3-oxooctanoyl-acp + ACP  (cytosol)
   Genes: RCAS_RS01960 and RCAS_RS22165 and RCAS_RS07640 and RCAS_RS09250 and RCAS_RS22955

14. (3R)-3-Hydroxyoctanoyl-[acyl-carrier-protein]:NADP+ oxidoreductase (rxn05341_c0), EC 1.1.1.100, 2.3.1.85, 2.3.1.86
   NADP + (R)-3-Hydroxyoctanoyl-[acyl-carrier protein] <=> NADPH + H+ + 3-oxooctanoyl-acp  (cytosol)
   Genes: RCAS_RS16785 and RCAS_RS13075 and RCAS_RS20580 and RCAS_RS00555 and RCAS_RS12825 and RCAS_RS18460 and RCAS_RS00810 and RCAS_RS13480

15. Decanoyl-[acyl-carrier protein]:malonyl-[acyl-carrier-protein] C-acyltransferase (decarboxylating) (rxn05348_c0), EC 2.3.1.179, 2.3.1.180, 2.3.1.41
   Decanoyl-ACP + Malonyl-acyl-carrierprotein- => CO2 + 3-oxododecanoyl-acp + ACP  (cytosol)
   Genes: RCAS_RS01960 and RCAS_RS22165 and RCAS_RS07640 and RCAS_RS09250 and RCAS_RS22955

16. (3R)-3-Hydroxydodecanoyl-[acyl-carrier-protein]:NADP+ oxidoreductase (rxn05340_c0), EC 1.1.1.100, 2.3.1.85, 2.3.1.86
   NADP + D-3-Hydroxydodecanoyl-[acp] <=> NADPH + 3-oxododecanoyl-acp  (cytosol)
   Genes: RCAS_RS16785 and RCAS_RS13075 and RCAS_RS20580 and RCAS_RS00555 and RCAS_RS12825 and RCAS_RS18460 and RCAS_RS00810 and RCAS_RS13480

17. Tetradecanoyl-[acyl-carrier protein]:malonyl-[acyl-carrier-protein] C-acyltransferase (decarboxylating) (rxn05344_c0), EC 2.3.1.179, 2.3.1.180, 2.3.1.41
   Myristoyl-ACP + Malonyl-acyl-carrierprotein- => CO2 + 3-oxohexadecanoyl-acp + ACP  (cytosol)
   Genes: RCAS_RS01960 and RCAS_RS22165 and RCAS_RS07640 and RCAS_RS09250 and RCAS_RS22955

18. (3R)-3-Hydroxypalmitoyl-[acyl-carrier-protein]:NADP+ oxidoreductase (rxn05336_c0), EC 1.1.1.100, 2.3.1.85, 2.3.1.86
   NADP + R-3-hydroxypalmitoyl-acyl-carrierprotein- <=> NADPH + 3-oxohexadecanoyl-acp  (cytosol)
   Genes: RCAS_RS16785 and RCAS_RS13075 and RCAS_RS20580 and RCAS_RS00555 and RCAS_RS12825 and RCAS_RS18460 and RCAS_RS00810 and RCAS_RS13480

19. Octanoyl-[acyl-carrier protein]:malonyl-[acyl-carrier-protein] C-acyltransferase (decarboxylating) (rxn05343_c0), EC 2.3.1.179, 2.3.1.180, 2.3.1.41
   Octanoyl-ACP + Malonyl-acyl-carrierprotein- => CO2 + 3-oxodecanoyl-acp + ACP  (cytosol)
   Genes: RCAS_RS01960 and RCAS_RS22165 and RCAS_RS07640 and RCAS_RS09250 and RCAS_RS22955

20. (3R)-3-Hydroxydecanoyl-[acyl-carrier-protein]:NADP+ oxidoreductase (rxn05338_c0), EC 1.1.1.100, 2.3.1.85, 2.3.1.86
   NADP + (R)-3-Hydroxydecanoyl-[acyl-carrier protein] <=> NADPH + H+ + 3-oxodecanoyl-acp  (cytosol)
   Genes: RCAS_RS16785 and RCAS_RS13075 and RCAS_RS20580 and RCAS_RS00555 and RCAS_RS12825 and RCAS_RS18460 and RCAS_RS00810 and RCAS_RS13480

21. Decanoyl-[acyl-carrier protein]:malonyl-CoA C-acyltransferase(decarboxylating, oxoacyl- and enoyl-reducing) (rxn05327_c0), EC 1.3.1.9, 2.3.1.86
   NADH + 2 H+ + (2E)-Decenoyl-[acp] => NAD + Decanoyl-ACP  (cytosol)
   Genes: RCAS_RS17580

22. Butyryl-[acyl-carrier protein]:malonyl-CoA C-acyltransferase(decarboxylating, oxoacyl- and enoyl-reducing) (rxn05322_c0), EC 1.3.1.9, 2.3.1.86
   NADH + 2 H+ + But-2-enoyl-[acyl-carrier protein] => NAD + Butyryl-ACP  (cytosol)
   Genes: RCAS_RS17580

23. rxn07579 (rxn07579_c0), EC 1.3.1.-, 1.3.1.9
   NADH + H+ + (2E)-Octadecenoyl-[acp] <=> NAD + Stearoyl-[acyl-carrier protein]  (cytosol)
   Genes: RCAS_RS17580

24. fatty-acid--CoA ligase (hexadecenoate), peroxisomal (rxn09450_c0)
   ATP + CoA + hexadecenoate => PPi + AMP + Hexadecenoyl-CoA  (cytosol)
   Genes: RCAS_RS17210 and RCAS_RS02815 and RCAS_RS04555 and RCAS_RS20585 and RCAS_RS02140 and RCAS_RS02890 and RCAS_RS02525 and RCAS_RS02135 and RCAS_RS09155

25. Octanoyl-[acyl-carrier protein]:malonyl-CoA C-acyltransferase(decarboxylating, oxoacyl- and enoyl-reducing) (rxn05325_c0), EC 1.3.1.9, 2.3.1.86
   NADH + H+ + (2E)-Octenoyl-[acp] => NAD + Octanoyl-ACP  (cytosol)
   Genes: RCAS_RS17580

26. Palmitate:CoA ligase (AMP-forming) (rxn00947_c0), EC 6.2.1.3
   ATP + CoA + Palmitate => PPi + AMP + H+ + Palmitoyl-CoA  (cytosol)
   Genes: RCAS_RS17210 and RCAS_RS02815 and RCAS_RS04555 and RCAS_RS20585 and RCAS_RS02140 and RCAS_RS02890 and RCAS_RS02525 and RCAS_RS02135 and RCAS_RS09155

27. Acetyl-CoA:carbon-dioxide ligase (ADP-forming) (rxn00533_c0), EC 6.4.1.2
   ATP + Acetyl-CoA + H2CO3 <=> ADP + Phosphate + H+ + Malonyl-CoA  (cytosol)
   Genes: RCAS_RS14875

28. Hexadecanoyl-[acyl-carrier protein]:malonyl-CoA C-acyltransferase(decarboxylating, oxoacyl- and enoyl-reducing) (rxn05328_c0), EC 1.3.1.9, 2.3.1.86
   NADH + H+ + (2E)-Hexadecenoyl-[acp] => NAD + hexadecanoyl-acp  (cytosol)
   Genes: RCAS_RS17580

29. Tetradecanoyl-[acyl-carrier protein]:malonyl-CoA C-acyltransferase(decarboxylating, oxoacyl- and enoyl-reducing) (rxn05323_c0), EC 1.3.1.9, 2.3.1.86
   NADH + 2 H+ + (2E)-Tetradecenoyl-[acp] => NAD + Myristoyl-ACP  (cytosol)
   Genes: RCAS_RS17580

30. Hexanoyl-[acyl-carrier protein]:malonyl-CoA C-acyltransferase(decarboxylating, oxoacyl- and enoyl-reducing) (rxn05326_c0), EC 1.3.1.9, 2.3.1.86
   NADH + H+ + (2E)-Hexenoyl-[acp] => NAD + Hexanoyl-ACP  (cytosol)
   Genes: RCAS_RS17580

Genes: RCAS_RS01960, RCAS_RS22165, RCAS_RS07640, RCAS_RS09250, RCAS_RS22955, RCAS_RS14870, RCAS_RS14960, RCAS_RS15125, RCAS_RS17580, RCAS_RS07630, RCAS_RS14855, RCAS_RS16785, RCAS_RS13075, RCAS_RS20580, RCAS_RS00555, RCAS_RS12825, RCAS_RS18460, RCAS_RS00810, RCAS_RS13480, RCAS_RS17210, RCAS_RS02815, RCAS_RS04555, RCAS_RS20585, RCAS_RS02140, RCAS_RS02890, RCAS_RS02525, RCAS_RS02135, RCAS_RS09155, RCAS_RS14875